Cardiolipin Biosynthesis CL(8:0/11:0/16:0/16:0) (SMP0304607)

Organism: Mus musculus
Category: Metabolite Pathway / Metabolic

Summary
Cardiolipin (CL) is an important component of the inner mitochondrial membrane where it constitutes about 20% of the total lipid composition. It is essential for the optimal function of numerous enzymes that are involved in mitochondrial energy metabolism (Wikipedia). Cardiolipin biosynthesis occurs mainly in the mitochondria, but there also exists an alternative synthesis route for CDP-diacylglycerol that takes place in the endoplasmic reticulum. This second route may supplement this pathway. All membrane-localized enzymes are coloured dark green in the image. First, dihydroxyacetone phosphate (or glycerone phosphate) from glycolysis is used by the cytosolic enzyme glycerol-3-phosphate dehydrogenase [NAD(+)] to synthesize sn-glycerol 3-phosphate. Second, the mitochondrial outer membrane enzyme glycerol-3-phosphate acyltransferase esterifies an acyl-group to the sn-1 position of sn-glycerol 3-phosphate to form 1-acyl-sn-glycerol 3-phosphate (lysophosphatidic acid or LPA). Third, the enzyme 1-acyl-sn-glycerol-3-phosphate acyltransferase converts LPA into phosphatidic acid (PA or 1,2-diacyl-sn-glycerol 3-phosphate) by esterifying an acyl-group to the sn-2 position of the glycerol backbone. PA is then transferred to the inner mitochondrial membrane to continue cardiolipin synthesis. Fourth, magnesium-dependent phosphatidate cytidylyltransferase catalyzes the conversion of PA into CDP-diacylglycerol. Fifth, CDP-diacylglycerol--glycerol-3-phosphate 3-phosphatidyltransferase synthesizes phosphatidylglycerophosphate (PGP). Sixth, phosphatidylglycerophosphatase and protein-tyrosine phosphatase dephosphorylates PGP to form phosphatidylglycerol (PG). Last, cardiolipin synthase catalyzes the synthesis of cardiolipin by transferring a phosphatidyl group from a second CDP-diacylglycerol to PG. It requires a divalent metal cation cofactor.

References
PMID 3027100, PMID 3755721, PMID 3015943, PMID 1721057, PMID 16682971, PMID 16141072